One subsystem of AGORA2 Campylobacter fetus subsp fetus 006A 0073, a genome-scale metabolic model of Campylobacter fetus subsp fetus 006A 0073, version 2.01: 7 reactions and 6 genes.

reaction | equation | compartment | EC | gene rule | PMID
Sedoheptulose 1,7-bisphosphate D-glyceraldehyde-3-phosphate-lyase | Sedoheptulose 1,7-bisphosphate <-> Dihydroxyacetone phosphate + D-Erythrose 4-phosphate | cytosol | 4.1.2.13 | AVZ35_RS02890 | -
Transaldolase | Glyceraldehyde 3-phosphate + Sedoheptulose 7-phosphate <-> D-Erythrose 4-phosphate + D-Fructose 6-phosphate | cytosol | 2.2.1.2 | AVZ35_RS00460 | -
Transketolase | D-Erythrose 4-phosphate + D-xylulose 5-phosphate(2-) <-> D-Fructose 6-phosphate + Glyceraldehyde 3-phosphate | cytosol | 2.2.1.1 | AVZ35_RS02610 | -
Transketolase | alpha-D-Ribose 5-phosphate + D-xylulose 5-phosphate(2-) <-> Glyceraldehyde 3-phosphate + Sedoheptulose 7-phosphate | cytosol | 2.2.1.1 | AVZ35_RS02610 | -
Phosphoribosylpyrophosphate Synthetase | ATP + alpha-D-Ribose 5-phosphate <-> AMP + H+ + 5-Phospho-alpha-D-ribose 1-diphosphate | cytosol | 2.7.6.1 | AVZ35_RS00675 | -
Ribose-5-Phosphate Isomerase | alpha-D-Ribose 5-phosphate <-> D-ribulose 5-phosphate(2-) | cytosol | 5.3.1.6 | AVZ35_RS07710 | -
Ribulose 5-Phosphate 3-Epimerase | D-ribulose 5-phosphate(2-) <-> D-xylulose 5-phosphate(2-) | cytosol | 5.1.3.1 | AVZ35_RS04170 | -

Subsystem: Pentose phosphate pathway